One subsystem of AGORA2 Acinetobacter baumannii ATCC 17978, a genome-scale metabolic model of Acinetobacter baumannii ATCC 17978, version 2.01: 21 reactions and 18 genes.

reaction | equation | compartment | EC | gene rule | PMID
cystathionine b-lyase | L-cystathionine + H2O => L-homocysteine + Ammonium + Pyruvate | cytosol | 4.4.1.8 | Acinetobacter_baumannii_ATCC_17978__.RAST.CDS.864 | -
Adenosylhomocysteinase | S-Adenosyl-L-homocysteine + H2O <=> Adenosine + L-homocysteine | cytosol | 3.3.1.1 | Acinetobacter_baumannii_ATCC_17978__.RAST.CDS.117 | -
O-Acetyl-L-homoserine acetate-lyase | O-Acetyl-L-homoserine + Reduced thioredoxin + thiosulfate(2-) <=> Acetate + H+ + L-homocysteine + Sulfite + Oxidized thioredoxin | cytosol | 2.5.1.49 | Acinetobacter_baumannii_ATCC_17978__.RAST.CDS.1002 or Acinetobacter_baumannii_ATCC_17978__.RAST.CDS.3109 | -
cysteine synthase (Thiosulfate) | O-Acetyl-L-serine + Reduced thioredoxin + thiosulfate(2-) <=> Acetate + L-cysteine + H+ + Sulfite + Oxidized thioredoxin | cytosol | 2.5.1.47 | Acinetobacter_baumannii_ATCC_17978__.RAST.CDS.1234 | -
Cysteine Desulfhydrase | L-cysteine + H2O => Hydrogen sulfide + Ammonium + Pyruvate | cytosol | 4.4.1.1 | Acinetobacter_baumannii_ATCC_17978__.RAST.CDS.864 | -
O-acetylhomoserine (thiol)-lyase | O-Acetyl-L-homoserine + Hydrogen sulfide => Acetate + H+ + L-homocysteine | cytosol | 2.5.1.49 | Acinetobacter_baumannii_ATCC_17978__.RAST.CDS.1002 or Acinetobacter_baumannii_ATCC_17978__.RAST.CDS.3109 | -
homocysteine S-methyltransferase | S-Adenosyl-L-methionine + L-homocysteine => S-Adenosyl-L-homocysteine + H+ + L-methionine | cytosol | 2.1.1.10 | Acinetobacter_baumannii_ATCC_17978__.RAST.CDS.2289 | -
Methyltransferase | 5 Methyltetrahydropteroyltri L glutamate + S-Adenosyl-L-homocysteine + H+ <=> S-Adenosyl-L-methionine + Tetrahydropteroyltri L glutamate | cytosol | 2.1.1.- | Acinetobacter_baumannii_ATCC_17978__.RAST.CDS.2104 | -
S-adenosylhomocysteine nucleosidase reversible | S-Adenosyl-L-homocysteine + H2O <=> Adenine + S-Ribosyl-L-homocysteine | cytosol | 3.2.2.9 | Acinetobacter_baumannii_ATCC_17978__.RAST.CDS.1386 and Acinetobacter_baumannii_ATCC_17978__.RAST.CDS.1386 | -
Methionine Adenosyltransferase | ATP + H2O + L-methionine => S-Adenosyl-L-methionine + phosphate + Diphosphate | cytosol | 2.5.1.6 | Acinetobacter_baumannii_ATCC_17978__.RAST.CDS.2956 | -
L-methionine-S-oxide reductase, reversible | L-Methionine Sulfoxide + Reduced thioredoxin <=> H2O + L-methionine + Oxidized thioredoxin | cytosol | 1.8.4.13, 1.8.4.14 | Acinetobacter_baumannii_ATCC_17978__.RAST.CDS.1881 | -
5-MethyltetrahydrofolateL-homocysteine S-methyltransferase | 5-Methyltetrahydrofolate + L-homocysteine <=> H+ + L-methionine + 5,6,7,8-Tetrahydrofolate | cytosol | 2.1.1.13 | Acinetobacter_baumannii_ATCC_17978__.RAST.CDS.2339 | -
Homocysteine Methyltransferase | L-homocysteine + S-Methyl-L-methionine => H+ + 2 L-methionine | cytosol | 2.1.1.10 | Acinetobacter_baumannii_ATCC_17978__.RAST.CDS.2289 | -
5 methyltetrahydropteroyltriglutamate homocysteine S methyltransferase | 5 Methyltetrahydropteroyltri L glutamate + L-homocysteine => L-methionine + Tetrahydropteroyltri L glutamate | cytosol | 2.1.1.14 | Acinetobacter_baumannii_ATCC_17978__.RAST.CDS.2104 | -
cysteine synthase | O-Acetyl-L-serine + Hydrogen sulfide => Acetate + L-cysteine + H+ | cytosol | 2.5.1.47 | Acinetobacter_baumannii_ATCC_17978__.RAST.CDS.1234 or Acinetobacter_baumannii_ATCC_17978__.RAST.CDS.2000 | -
O-succinylhomoserine lyase (H2S), irreversible | Hydrogen sulfide + O-Succinyl-L-homoserine => H+ + L-homocysteine + Succinate | cytosol | 4.2.99.9 | Acinetobacter_baumannii_ATCC_17978__.RAST.CDS.1002 or Acinetobacter_baumannii_ATCC_17978__.RAST.CDS.3109 | -
homoserine O-trans-acetylase | Acetyl-CoA + L-homoserine <=> O-Acetyl-L-homoserine + CoA | cytosol | 2.3.1.31 | Acinetobacter_baumannii_ATCC_17978__.RAST.CDS.1898 | -
RE3009C | Phosphoadenosine phosphosulfate + Reduced thioredoxin => 2 H+ + adenosine 3,5-bismonophosphate(4-) + Sulfite + Oxidized thioredoxin | cytosol | - | Acinetobacter_baumannii_ATCC_17978__.RAST.CDS.566 and Acinetobacter_baumannii_ATCC_17978__.RAST.CDS.566 | -
Serine acetyltransferase (EC 2.3.1.30) | Acetyl-CoA + L-serine => O-Acetyl-L-serine + CoA | cytosol | 2.3.1.30 | Acinetobacter_baumannii_ATCC_17978__.RAST.CDS.2837 or Acinetobacter_baumannii_ATCC_17978__.RAST.CDS.2891 | -
2-keto-4-methylthiobutyrate transamination | 2-keto-4-methylthiobutyrate + L-glutamate => 2-Oxoglutarate + L-methionine | cytosol | 2.6.1.5, 2.6.1.57 | Acinetobacter_baumannii_ATCC_17978__.RAST.CDS.1537 | -
L-Serine Ammonia-Lyase Ec:4.3.1.17 | L-serine => Ammonium + Pyruvate | cytosol | 4.3.1.17 | Acinetobacter_baumannii_ATCC_17978__.RAST.CDS.2757 and Acinetobacter_baumannii_ATCC_17978__.RAST.CDS.2757 | -

Subsystem: Methionine and cysteine metabolism